Biosynthesis and degradation of polysaccharides in Clostridium acetobutylicum ATCC 824
Subsystem of Cacetobut_824Reg_lcts (ErlonMendes/Engenharia-Quimica-MATLAB), a genome-scale metabolic model of Clostridium acetobutylicum ATCC 824. It holds 18 reactions and 40 genes.

reaction | equation | compartment | EC | gene rule | PMID
6-phospho-beta-galactosidase | H2O + L-Lactate ⇌ alpha D-Glucose + D-Galactose 6-phosphate | cytosol | - | CAC2963 | -
galactose-6-phosphate isomerase | D-Galactose 6-phosphate ⇌ D-Tagatose 6-phosphate | cytosol | - | CAC2953 and CAC2954 | -
Tagatose-6-phophate kinase | ATP + D-Tagatose 6-phosphate → ADP + H+ + D-Tagatose 1,6-biphosphate | cytosol | 2.7.1.11, 2.7.1.144, 2.7.1.56 | CAC2951 | -
alpha-glucosidase | H2O + Maltose → 2 alpha D-Glucose | cytosol | 3.2.1.20 | CAC2252 or CAC2891 | -
beta-fructofuranosidase | H2O + Sucrose 6-phosphate ⇌ alpha-D-glucose 6-phosphate + D-Fructose | cytosol | - | CAC0425 | -
sucrose hydrolyzing enzyme | H2O + Sucrose → alpha D-Glucose + D-Fructose | cytosol | 2.4.1.10, 2.4.1.4, 2.4.1.9 | CAC0425 | -
raffinose hydrolyzing enzyme | H2O + Raffinose → D-Fructose + Melibiose | cytosol | 3.2.1.26 | CAC0425 | -
b-galactosidase | H2O + Lactose → alpha D-Glucose + D-Galactose | cytosol | 3.2.1.108, 3.2.1.23 | CAC2514 | -
glucose-1-phosphate adenylyltransferase | ATP + H+ + D-Glucose 1-phosphate → Diphosphate + ADPglucose | cytosol | 2.7.7.27 | CAC2237 or CAC2238 | -
pectate lyase | Pectate → 4-(4-Deoxy-alpha-D-gluc-4-enuronosyl)-D-galacturonate | cytosol | - | CAC0812 or CAC0804 or CAC3387 or CAP0056 or CAC1968 or CAC0574 | -
beta-glucosidase (cellobiose) | H2O + cellobiose → 2 alpha D-Glucose | extracellular space | - | CAC0385 or CAC1405 or CAP0010 or CAC1084 or CAC0182 or CAC1075 | -
G BGCSDS | D-Glucoside → alpha D-Glucose | cytosol | - | CAC0385 or CAC1405 or CAP0010 or CAC1084 or CAC0182 or CAC1075 | -
G CELLS | Cellulose → cellobiose | cytosol | - | CAC0215 or CAC0912 or CAC0825 or CAC0826 or CAC1563 or CAC0214 or CAC0216 or CAC0706 or CAC2556 or CAC3469 or CAC0537 or CAC0917 or CAC0913 or CAC0916 | -
Salicin 6-phosphate glucohydrolase | H2O + Salicin 6-phosphate → beta-D-glucose 6-phosphate + 2-(Hydroxymethyl)phenol | cytosol | 3.2.1.86 | CAC0743 or CAC1408 | -
Arbutin 6-phosphate glucohydrolase | H2O + Arbutin 6-phosphate → beta-D-glucose 6-phosphate + Hydroquinone | cytosol | 3.2.1.86 | CAC0743 or CAC1408 | -
xylan 1,4-beta-xylosidase | H2O + 1,4-beta-D-Xylan → D-Xylose | cytosol | - | CAC3452 | -
6-phospho-beta-glucosidase | H2O + 6-Phospho-beta-D-glucosyl-(1,4)-D-glucose → alpha D-Glucose + alpha-D-glucose 6-phosphate | cytosol | - | CAC0743 or CAC1408 | -
Chloroacetic acid halidohydrolase | H2O + Chloroacetic acid ⇌ glycogen + Chloride | cytosol | - | CAC1776 | -

Genes: CAC2963, CAC2252, CAC2891, CAC0425, CAC2514, CAC2237, CAC2238, CAC2953, CAC2954, CAC0812, CAC0804, CAC3387, CAP0056, CAC1968, CAC0574, CAC0385, CAC1405, CAP0010, CAC1084, CAC0182, CAC1075, CAC0215, CAC0912, CAC0825, CAC0826, CAC1563, CAC0214, CAC0216, CAC0706, CAC2556, CAC3469, CAC0537, CAC0917, CAC0913, CAC0916, CAC0743, CAC1408, CAC3452, CAC2951, CAC1776